Pathway: Biosynthesis of cofactors - Bacillus mycoides KBAB4 (part 1 of 2)
KEGG pathway bwe01240
Organism: Bacillus mycoides KBAB4 (Prokaryotes > Bacteria > Bacilli > Bacillus)
The steps and any description are KEGG's general ones. This genome's genes are matched to them by orthology.
Class: Pathway map

Pimeloyl-ACP biosynthesis, BioC-BioH pathway, malonyl-ACP => pimeloyl-ACP (module M00572, complete in this genome)
(1) Malonyl-[acyl-carrier protein] => Malonyl-[acp] methyl ester. S-Adenosyl-L-methionine + Malonyl-[acyl-carrier protein] <=> S-Adenosyl-L-homocysteine + Malonyl-[acp] methyl ester (R09543, EC 2.1.1.197). Catalysed by malonyl-CoA O-methyltransferase: BcerKBAB4_3947.
(2) Malonyl-[acp] methyl ester => 3-Ketoglutaryl-[acp] methyl ester. Malonyl-[acp] methyl ester + Malonyl-[acyl-carrier protein] <=> 3-Ketoglutaryl-[acp] methyl ester + CO2 + Acyl-carrier protein (R10115, EC 2.3.1.179). Catalysed by 3-oxoacyl-[acyl-carrier-protein] synthase II: BcerKBAB4_1083.
(3) 3-Ketoglutaryl-[acp] methyl ester => 3-Hydroxyglutaryl-[acp] methyl ester. 3-Ketoglutaryl-[acp] methyl ester + NADPH + H+ <=> 3-Hydroxyglutaryl-[acp] methyl ester + NADP+ (R10116, EC 1.1.1.100). Catalysed by 3-oxoacyl-[acyl-carrier protein] reductase: BcerKBAB4_0158, BcerKBAB4_1705, BcerKBAB4_2927, BcerKBAB4_3061, BcerKBAB4_3258, BcerKBAB4_3556, BcerKBAB4_3674, BcerKBAB4_4454.
(4) 3-Hydroxyglutaryl-[acp] methyl ester => Enoylglutaryl-[acp] methyl ester. 3-Hydroxyglutaryl-[acp] methyl ester <=> Enoylglutaryl-[acp] methyl ester + H2O (R10117, EC 4.2.1.59). Catalysed by 3-hydroxyacyl-[acyl-carrier-protein] dehydratase: BcerKBAB4_2706, BcerKBAB4_5076.
(5) Enoylglutaryl-[acp] methyl ester => Glutaryl-[acp] methyl ester. Enoylglutaryl-[acp] methyl ester + NADPH + H+ <=> Glutaryl-[acp] methyl ester + NADP+ (R10118, EC 1.3.1.10). Catalysed by enoyl-[acyl-carrier protein] reductase I: BcerKBAB4_1126.
(6) Glutaryl-[acp] methyl ester => 3-Ketopimeloyl-[acp] methyl ester. Glutaryl-[acp] methyl ester + Malonyl-[acyl-carrier protein] <=> 3-Ketopimeloyl-[acp] methyl ester + CO2 + Acyl-carrier protein (R10119, EC 2.3.1.179). Catalysed by 3-oxoacyl-[acyl-carrier-protein] synthase II: BcerKBAB4_1083.
(7) 3-Ketopimeloyl-[acp] methyl ester => 3-Hydroxypimeloyl-[acp] methyl ester. 3-Ketopimeloyl-[acp] methyl ester + NADPH + H+ <=> 3-Hydroxypimeloyl-[acp] methyl ester + NADP+ (R10120, EC 1.1.1.100). Catalysed by 3-oxoacyl-[acyl-carrier protein] reductase: BcerKBAB4_0158, BcerKBAB4_1705, BcerKBAB4_2927, BcerKBAB4_3061, BcerKBAB4_3258, BcerKBAB4_3556, BcerKBAB4_3674, BcerKBAB4_4454.
(8) 3-Hydroxypimeloyl-[acp] methyl ester => Enoylpimeloyl-[acp] methyl ester. 3-Hydroxypimeloyl-[acp] methyl ester <=> Enoylpimeloyl-[acp] methyl ester + H2O (R10121, EC 4.2.1.59). Catalysed by 3-hydroxyacyl-[acyl-carrier-protein] dehydratase: BcerKBAB4_2706, BcerKBAB4_5076.
(9) Enoylpimeloyl-[acp] methyl ester => Pimeloyl-[acyl-carrier protein] methyl ester. Enoylpimeloyl-[acp] methyl ester + NADPH + H+ <=> Pimeloyl-[acyl-carrier protein] methyl ester + NADP+ (R10122, EC 1.3.1.10). Catalysed by enoyl-[acyl-carrier protein] reductase I: BcerKBAB4_1126.
(10) Pimeloyl-[acyl-carrier protein] methyl ester => Pimeloyl-[acyl-carrier protein]. Pimeloyl-[acyl-carrier protein] methyl ester + H2O <=> Pimeloyl-[acyl-carrier protein] + Methanol (R09725, EC 3.1.1.85). Catalysed by pimeloyl-[acyl-carrier protein] methyl ester esterase: BcerKBAB4_3948.

Riboflavin biosynthesis, plants and bacteria, GTP => riboflavin/FMN/FAD (module M00125, complete in this genome)
(1) GTP => 2,5-Diamino-6-(5-phospho-D-ribosylamino)pyrimidin-4(3H)-one. GTP + 4 H2O <=> Formate + 2,5-Diamino-6-(5-phospho-D-ribosylamino)pyrimidin-4(3H)-one + 2 Orthophosphate (R00425, EC 3.5.4.25). Catalysed by 3,4-dihydroxy 2-butanone 4-phosphate synthase / GTP cyclohydrolase II: BcerKBAB4_3943.
(2) 2,5-Diamino-6-(5-phospho-D-ribosylamino)pyrimidin-4(3H)-one => 5-Amino-6-(5'-phosphoribosylamino)uracil. 2,5-Diamino-6-(5-phospho-D-ribosylamino)pyrimidin-4(3H)-one + H2O <=> 5-Amino-6-(5'-phosphoribosylamino)uracil + Ammonia (R03459, EC 3.5.4.26). Catalysed by diaminohydroxyphosphoribosylaminopyrimidine deaminase / 5-amino-6-(5-phosphoribosylamino)uracil reductase: BcerKBAB4_3941.
(3) 5-Amino-6-(5'-phosphoribosylamino)uracil => 5-Amino-6-(5'-phospho-D-ribitylamino)uracil. 5-Amino-6-(5'-phospho-D-ribitylamino)uracil + NADP+ <=> 5-Amino-6-(5'-phosphoribosylamino)uracil + NADPH + H+ (R03458, EC 1.1.1.193). Catalysed by diaminohydroxyphosphoribosylaminopyrimidine deaminase / 5-amino-6-(5-phosphoribosylamino)uracil reductase: BcerKBAB4_3941.
(4) 5-Amino-6-(5'-phospho-D-ribitylamino)uracil => 5-Amino-6-(1-D-ribitylamino)uracil. 5-Amino-6-(5'-phospho-D-ribitylamino)uracil + H2O <=> 5-Amino-6-(1-D-ribitylamino)uracil + Orthophosphate (R07280, EC 3.1.3.104). Catalysed by 5-amino-6-(5-phospho-D-ribitylamino)uracil phosphatase: BcerKBAB4_1075.
(5) New starting compound: D-Ribulose 5-phosphate => L-3,4-Dihydroxybutan-2-one 4-phosphate. D-Ribulose 5-phosphate <=> L-3,4-Dihydroxybutan-2-one 4-phosphate + Formate (R07281, EC 4.1.99.12). Catalysed by 3,4-dihydroxy 2-butanone 4-phosphate synthase / GTP cyclohydrolase II: BcerKBAB4_3943.
(6) 5-Amino-6-(1-D-ribitylamino)uracil + L-3,4-Dihydroxybutan-2-one 4-phosphate => 6,7-Dimethyl-8-(D-ribityl)lumazine. 5-Amino-6-(1-D-ribitylamino)uracil + L-3,4-Dihydroxybutan-2-one 4-phosphate <=> 6,7-Dimethyl-8-(D-ribityl)lumazine + 2 H2O + Orthophosphate (R04457, EC 2.5.1.78). Catalysed by 6,7-dimethyl-8-ribityllumazine synthase: BcerKBAB4_3944.
(7) 6,7-Dimethyl-8-(D-ribityl)lumazine => Riboflavin. 2 6,7-Dimethyl-8-(D-ribityl)lumazine <=> Riboflavin + 5-Amino-6-(1-D-ribitylamino)uracil (R00066, EC 2.5.1.9). Catalysed by riboflavin synthase: BcerKBAB4_3942.
(8) Riboflavin => FMN. ATP + Riboflavin <=> ADP + FMN (R00549, EC 2.7.1.26). Catalysed by riboflavin kinase / FMN adenylyltransferase: BcerKBAB4_3631.
(9) FMN => FAD. ATP + FMN <=> Diphosphate + FAD (R00161, EC 2.7.7.2). Catalysed by riboflavin kinase / FMN adenylyltransferase: BcerKBAB4_3631.

Menaquinone biosynthesis, chorismate (+ polyprenyl-PP) => menaquinol (module M00116, complete in this genome)
(1) Chorismate <=> Isochorismate (R01717, EC 5.4.4.2). Catalysed by menaquinone-specific isochorismate synthase: BcerKBAB4_4698.
(2) Isochorismate => 2-Succinyl-5-enolpyruvyl-6-hydroxy-3-cyclohexene-1-carboxylate. Isochorismate + 2-Oxoglutarate <=> 2-Succinyl-5-enolpyruvyl-6-hydroxy-3-cyclohexene-1-carboxylate + CO2 (R08165, EC 2.2.1.9). Catalysed by 2-succinyl-5-enolpyruvyl-6-hydroxy-3-cyclohexene-1-carboxylate synthase: BcerKBAB4_4697.
(3) 2-Succinyl-5-enolpyruvyl-6-hydroxy-3-cyclohexene-1-carboxylate => (1R,6R)-6-Hydroxy-2-succinylcyclohexa-2,4-diene-1-carboxylate. 2-Succinyl-5-enolpyruvyl-6-hydroxy-3-cyclohexene-1-carboxylate <=> (1R,6R)-6-Hydroxy-2-succinylcyclohexa-2,4-diene-1-carboxylate + Pyruvate (R08166, EC 4.2.99.20). Catalysed by 2-succinyl-6-hydroxy-2,4-cyclohexadiene-1-carboxylate synthase: BcerKBAB4_4696.
(4) (1R,6R)-6-Hydroxy-2-succinylcyclohexa-2,4-diene-1-carboxylate => 2-Succinylbenzoate. 2-Succinylbenzoate + H2O <=> (1R,6R)-6-Hydroxy-2-succinylcyclohexa-2,4-diene-1-carboxylate (R04031, EC 4.2.1.113). Catalysed by o-succinylbenzoate synthase: BcerKBAB4_4693.
(5) 2-Succinylbenzoate => 2-Succinylbenzoyl-CoA. ATP + 2-Succinylbenzoate + CoA <=> AMP + Diphosphate + 2-Succinylbenzoyl-CoA (R04030, EC 6.2.1.26). Catalysed by o-succinylbenzoate---CoA ligase: BcerKBAB4_4694.
(6) 2-Succinylbenzoyl-CoA => 1,4-Dihydroxy-2-naphthoyl-CoA. 2-Succinylbenzoyl-CoA <=> 1,4-Dihydroxy-2-naphthoyl-CoA + H2O (R07263, EC 4.1.3.36). Catalysed by naphthoate synthase: BcerKBAB4_4695.
(7) 1,4-Dihydroxy-2-naphthoyl-CoA => 1,4-Dihydroxy-2-naphthoate. 1,4-Dihydroxy-2-naphthoyl-CoA + H2O <=> 1,4-Dihydroxy-2-naphthoate + CoA (R07262, EC 3.1.2.28). Catalysed by 1,4-dihydroxy-2-naphthoyl-CoA hydrolase: BcerKBAB4_4737.
(8) 1,4-Dihydroxy-2-naphthoate + all-trans-Polyprenyl diphosphate => Demethylmenaquinol. all-trans-Polyprenyl diphosphate + 1,4-Dihydroxy-2-naphthoate <=> Demethylmenaquinol + Diphosphate + CO2 (R10757, EC 2.5.1.74). Catalysed by 1,4-dihydroxy-2-naphthoate polyprenyltransferase: BcerKBAB4_2914, BcerKBAB4_4699.
(9) Demethylmenaquinol => Menaquinol. Demethylmenaquinol + S-Adenosyl-L-methionine <=> Menaquinol + S-Adenosyl-L-homocysteine (R09736, EC 2.1.1.163). Catalysed by demethylmenaquinone methyltransferase / 2-methoxy-6-polyprenyl-1,4-benzoquinol methylase: BcerKBAB4_1437.

Heme biosynthesis, bacteria, glutamyl-tRNA => coproporphyrin III => heme (module M00926, complete in this genome)
(1) L-Glutamyl-tRNA(Glu) => (S)-4-Amino-5-oxopentanoate. L-Glutamyl-tRNA(Glu) + NADPH + H+ <=> (S)-4-Amino-5-oxopentanoate + tRNA(Glu) + NADP+ (R04109, EC 1.2.1.70). Catalysed by glutamyl-tRNA reductase: BcerKBAB4_4311.
(2) (S)-4-Amino-5-oxopentanoate => 5-Aminolevulinate. 5-Aminolevulinate <=> (S)-4-Amino-5-oxopentanoate (R02272, EC 5.4.3.8). Catalysed by glutamate-1-semialdehyde 2,1-aminomutase: BcerKBAB4_0447, BcerKBAB4_4306.
(3) 5-Aminolevulinate => Porphobilinogen. 2 5-Aminolevulinate <=> Porphobilinogen + 2 H2O (R00036, EC 4.2.1.24). Catalysed by porphobilinogen synthase: BcerKBAB4_4307.
(4) Porphobilinogen => Hydroxymethylbilane. 4 Porphobilinogen + H2O <=> Hydroxymethylbilane + 4 Ammonia (R00084, EC 2.5.1.61). Catalysed by hydroxymethylbilane synthase: BcerKBAB4_4309.
(5) Hydroxymethylbilane => Uroporphyrinogen III. Hydroxymethylbilane <=> Uroporphyrinogen III + H2O (R03165, EC 4.2.1.75). Catalysed by uroporphyrinogen-III synthase: BcerKBAB4_4308; uroporphyrinogen III methyltransferase / synthase: BcerKBAB4_1988.
(6) Uroporphyrinogen III => Coproporphyrinogen III. Uroporphyrinogen III <=> Coproporphyrinogen III + 4 CO2 (R03197, EC 4.1.1.37). Catalysed by uroporphyrinogen decarboxylase: BcerKBAB4_0989.
(7) Coproporphyrinogen III => Coproporphyrin III. Coproporphyrinogen III + 3 Oxygen <=> Coproporphyrin III + 3 Hydrogen peroxide (R04178, EC 1.3.3.15). Catalysed by protoporphyrinogen/coproporphyrinogen III oxidase: BcerKBAB4_0991, BcerKBAB4_2232.
(8) Coproporphyrin III => Fe-coproporphyrin III. Fe-coproporphyrin III + 2 H+ <=> Coproporphyrin III + Fe2+ (R11329, EC 4.99.1.9). Catalysed by protoporphyrin/coproporphyrin ferrochelatase: BcerKBAB4_0990.
(9) Fe-coproporphyrin III => Heme. Fe-coproporphyrin III + 2 Hydrogen peroxide <=> Heme + 2 CO2 + 4 H2O (R11522, EC 1.3.98.5). Catalysed by hydrogen peroxide-dependent heme synthase: BcerKBAB4_5181.

Tetrahydrofolate biosynthesis, GTP => THF (module M00126, complete in this genome)
(1) GTP => Formamidopyrimidine nucleoside triphosphate. GTP + H2O <=> Formamidopyrimidine nucleoside triphosphate (R00428, EC 3.5.4.16). Catalysed by GTP cyclohydrolase IA: BcerKBAB4_1435.
(2) Formamidopyrimidine nucleoside triphosphate => 2,5-Diaminopyrimidine nucleoside triphosphate. Formamidopyrimidine nucleoside triphosphate + H2O <=> 2,5-Diaminopyrimidine nucleoside triphosphate + Formate (R05046, EC 3.5.4.16). Catalysed by GTP cyclohydrolase IA: BcerKBAB4_1435.
(3) 2,5-Diaminopyrimidine nucleoside triphosphate <=> 2,5-Diamino-6-(5'-triphosphoryl-3',4'-trihydroxy-2'-oxopentyl)-amino-4-oxopyrimidine (R05048, EC 3.5.4.16). Catalysed by GTP cyclohydrolase IA: BcerKBAB4_1435.
(4) 2,5-Diamino-6-(5'-triphosphoryl-3',4'-trihydroxy-2'-oxopentyl)-amino-4-oxopyrimidine => 7,8-Dihydroneopterin 3'-triphosphate. 7,8-Dihydroneopterin 3'-triphosphate + H2O <=> 2,5-Diamino-6-(5'-triphosphoryl-3',4'-trihydroxy-2'-oxopentyl)-amino-4-oxopyrimidine (R04639, EC 3.5.4.16). Catalysed by GTP cyclohydrolase IA: BcerKBAB4_1435.
(5) 7,8-Dihydroneopterin 3'-triphosphate => Dihydroneopterin phosphate. 7,8-Dihydroneopterin 3'-triphosphate + H2O <=> Dihydroneopterin phosphate + Diphosphate (R04638, EC 3.6.1.67). Catalysed by dihydroneopterin triphosphate diphosphatase: BcerKBAB4_0885, BcerKBAB4_3131.
(6) Dihydroneopterin phosphate => 7,8-Dihydroneopterin. Reaction R04621. No gene is listed for this step.
* Alternative to steps 5-6: 7,8-Dihydroneopterin 3'-triphosphate => 7,8-Dihydroneopterin. 7,8-Dihydroneopterin 3'-triphosphate + 3 H2O <=> 7,8-Dihydroneopterin + 3 Orthophosphate (R04620, EC 3.1.3.1). Catalysed by alkaline phosphatase: BcerKBAB4_3057, BcerKBAB4_4194.
(7) 7,8-Dihydroneopterin => 6-(Hydroxymethyl)-7,8-dihydropterin. 7,8-Dihydroneopterin <=> Glycolaldehyde + 6-(Hydroxymethyl)-7,8-dihydropterin (R03504, EC 4.1.2.25). Catalysed by 7,8-dihydroneopterin aldolase/epimerase/oxygenase: BcerKBAB4_0068.
(8) 6-(Hydroxymethyl)-7,8-dihydropterin => 6-Hydroxymethyl-7,8-dihydropterin diphosphate. ATP + 6-(Hydroxymethyl)-7,8-dihydropterin <=> AMP + 6-Hydroxymethyl-7,8-dihydropterin diphosphate (R03503, EC 2.7.6.3). Catalysed by 2-amino-4-hydroxy-6-hydroxymethyldihydropteridine diphosphokinase: BcerKBAB4_0069.
(9) From the product of step 7: 6-(Hydroxymethyl)-7,8-dihydropterin => Dihydropteroate. 6-(Hydroxymethyl)-7,8-dihydropterin + 4-Aminobenzoate <=> Dihydropteroate + H2O (R03066, EC 2.5.1.15). Catalysed by dihydropteroate synthase: BcerKBAB4_0067.
(10) From the product of step 8: 6-Hydroxymethyl-7,8-dihydropterin diphosphate => Dihydropteroate. 6-Hydroxymethyl-7,8-dihydropterin diphosphate + 4-Aminobenzoate <=> Diphosphate + Dihydropteroate (R03067, EC 2.5.1.15). Catalysed by dihydropteroate synthase: BcerKBAB4_0067.
(11) Dihydropteroate => Dihydrofolate. ATP + Dihydropteroate + L-Glutamate <=> ADP + Orthophosphate + Dihydrofolate (R02237, EC 6.3.2.12, 6.3.2.17). Catalysed by dihydrofolate synthase / folylpolyglutamate synthase: BcerKBAB4_4302.
(12) Dihydrofolate <=> Tetrahydrofolate. Tetrahydrofolate + NAD+ <=> Dihydrofolate + NADH + H+ (R00936, EC 1.5.1.3). Catalysed by dihydrofolate reductase: BcerKBAB4_2062. Alternatively: Tetrahydrofolate + NADP+ <=> Dihydrofolate + NADPH + H+ (R00939, EC 1.5.1.3). Catalysed by dihydrofolate reductase: BcerKBAB4_2062.

Siroheme biosynthesis, glutamyl-tRNA => siroheme (module M00846, complete in this genome)
(1) L-Glutamyl-tRNA(Glu) => (S)-4-Amino-5-oxopentanoate. Reaction R04109 (BcerKBAB4_4311), as in step 1 of module M00926.
(2) (S)-4-Amino-5-oxopentanoate => 5-Aminolevulinate. Reaction R02272 (BcerKBAB4_0447, BcerKBAB4_4306), as in step 2 of module M00926.
(3) 5-Aminolevulinate => Porphobilinogen. Reaction R00036 (BcerKBAB4_4307), as in step 3 of module M00926.
(4) Porphobilinogen => Hydroxymethylbilane. Reaction R00084 (BcerKBAB4_4309), as in step 4 of module M00926.
(5) Hydroxymethylbilane => Uroporphyrinogen III. Reaction R03165 (BcerKBAB4_4308, BcerKBAB4_1988), as in step 5 of module M00926.
(6) Uroporphyrinogen III => Precorrin 2. 2 S-Adenosyl-L-methionine + Uroporphyrinogen III <=> 2 S-Adenosyl-L-homocysteine + Precorrin 2 (R03194, EC 2.1.1.107). Catalysed by uroporphyrin-III C-methyltransferase: BcerKBAB4_1349; uroporphyrinogen III methyltransferase / synthase: BcerKBAB4_1988.
(7) Precorrin 2 => Sirohydrochlorin. Precorrin 2 + NAD+ <=> Sirohydrochlorin + NADH + H+ (R03947, EC 1.3.1.76). Catalysed by precorrin-2 dehydrogenase: BcerKBAB4_1351, BcerKBAB4_1986.
(8) Sirohydrochlorin => Siroheme. Siroheme + 2 H+ <=> Fe2+ + Sirohydrochlorin (R02864, EC 4.99.1.4). Catalysed by sirohydrochlorin ferrochelatase: BcerKBAB4_1350, BcerKBAB4_1987.

Pyrimidine ribonucleotide biosynthesis, UMP => UDP/UTP,CDP/CTP (module M00052, complete in this genome)
(1) UMP <=> UDP. ATP + UMP <=> ADP + UDP (R00158, EC 2.7.4.22). Catalysed by uridylate kinase: BcerKBAB4_1663, BcerKBAB4_3648.
(2) UDP <=> UTP. ATP + UDP <=> ADP + UTP (R00156, EC 2.7.4.6). Catalysed by nucleoside-diphosphate kinase: BcerKBAB4_1439.
(3) UTP => CTP. ATP + UTP + Ammonia <=> ADP + Orthophosphate + CTP (R00571, EC 6.3.4.2). Catalysed by CTP synthase: BcerKBAB4_5136. Alternatively: ATP + UTP + L-Glutamine + H2O <=> ADP + Orthophosphate + CTP + L-Glutamate (R00573, EC 6.3.4.2). Catalysed by CTP synthase: BcerKBAB4_5136.
(4) CTP <=> CDP. ATP + CDP <=> ADP + CTP (R00570, EC 2.7.4.6). Catalysed by nucleoside-diphosphate kinase: BcerKBAB4_1439.

NAD biosynthesis, aspartate => quinolinate => NAD (module M00115, complete in this genome)
(1) L-Aspartate => Iminoaspartate. L-Aspartate + Oxygen <=> Iminoaspartate + Hydrogen peroxide (R00481, EC 1.4.3.16). Catalysed by L-aspartate oxidase: BcerKBAB4_4276.
(2) Iminoaspartate => Quinolinate. Quinolinate + 2 H2O + Orthophosphate <=> Iminoaspartate + Glycerone phosphate (R04292, EC 2.5.1.72). Catalysed by quinolinate synthase: BcerKBAB4_4274.
(3) Quinolinate => Nicotinate D-ribonucleotide. Nicotinate D-ribonucleotide + Diphosphate + CO2 <=> Quinolinate + 5-Phospho-alpha-D-ribose 1-diphosphate (R03348, EC 2.4.2.19). Catalysed by nicotinate-nucleotide pyrophosphorylase (carboxylating): BcerKBAB4_4275.
(4) Nicotinate D-ribonucleotide => Deamino-NAD+. ATP + Nicotinate D-ribonucleotide <=> Diphosphate + Deamino-NAD+ (R03005, EC 2.7.7.18). Catalysed by nicotinate-nucleotide adenylyltransferase: BcerKBAB4_4183.
(5) Deamino-NAD+ => NAD+. ATP + Deamino-NAD+ + Ammonia <=> AMP + Diphosphate + NAD+ (R00189, EC 6.3.1.5). Catalysed by NAD+ synthase: BcerKBAB4_1861.

Pantothenate biosynthesis, valine/L-aspartate => pantothenate (module M00119, complete in this genome)
(1) L-Valine <=> 3-Methyl-2-oxobutanoic acid. L-Valine + 2-Oxoglutarate <=> 3-Methyl-2-oxobutanoic acid + L-Glutamate (R01214, EC 2.6.1.42). Catalysed by branched-chain amino acid aminotransferase: BcerKBAB4_1318, BcerKBAB4_1706.
(2) 3-Methyl-2-oxobutanoic acid => 2-Dehydropantoate. 5,10-Methylenetetrahydrofolate + 3-Methyl-2-oxobutanoic acid + H2O <=> Tetrahydrofolate + 2-Dehydropantoate (R01226, EC 2.1.2.11). Catalysed by 3-methyl-2-oxobutanoate hydroxymethyltransferase: BcerKBAB4_1464.
(3) 2-Dehydropantoate => (R)-Pantoate. (R)-Pantoate + NADP+ <=> 2-Dehydropantoate + NADPH + H+ (R02472, EC 1.1.1.169). Catalysed by 2-dehydropantoate 2-reductase: BcerKBAB4_1738, BcerKBAB4_3747.
(4) New starting compound: L-Aspartate => beta-Alanine. L-Aspartate <=> beta-Alanine + CO2 (R00489, EC 4.1.1.11). Catalysed by aspartate 1-decarboxylase: BcerKBAB4_1466.
(5) (R)-Pantoate + beta-Alanine => Pantothenate. ATP + (R)-Pantoate + beta-Alanine <=> AMP + Diphosphate + Pantothenate (R02473, EC 6.3.2.1). Catalysed by pantoate--beta-alanine ligase: BcerKBAB4_1465.

Coenzyme A biosynthesis, pantothenate => CoA (module M00120, complete in this genome)
(1) Pantothenate => D-4'-Phosphopantothenate. ATP + Pantothenate <=> ADP + D-4'-Phosphopantothenate (R03018, EC 2.7.1.33). Catalysed by type III pantothenate kinase: BcerKBAB4_0061; type II pantothenate kinase: BcerKBAB4_2707.
(2) D-4'-Phosphopantothenate => (R)-4'-Phosphopantothenoyl-L-cysteine. CTP + D-4'-Phosphopantothenate + L-Cysteine <=> CMP + Diphosphate + (R)-4'-Phosphopantothenoyl-L-cysteine (R04231, EC 6.3.2.5). Catalysed by phosphopantothenoylcysteine decarboxylase / phosphopantothenate---cysteine ligase: BcerKBAB4_3692.
(3) (R)-4'-Phosphopantothenoyl-L-cysteine => Pantetheine 4'-phosphate. (R)-4'-Phosphopantothenoyl-L-cysteine <=> Pantetheine 4'-phosphate + CO2 (R03269, EC 4.1.1.36). Catalysed by phosphopantothenoylcysteine decarboxylase / phosphopantothenate---cysteine ligase: BcerKBAB4_3692.
(4) Pantetheine 4'-phosphate => Dephospho-CoA. ATP + Pantetheine 4'-phosphate <=> Diphosphate + Dephospho-CoA (R03035, EC 2.7.7.3). Catalysed by pantetheine-phosphate adenylyltransferase: BcerKBAB4_3756.
(5) Dephospho-CoA => CoA. ATP + Dephospho-CoA <=> ADP + CoA (R00130, EC 2.7.1.24). Catalysed by dephospho-CoA kinase: BcerKBAB4_4414.

Biotin biosynthesis, pimeloyl-ACP/CoA => biotin (module M00123, complete in this genome)
(1) Pimeloyl-[acyl-carrier protein] => 8-Amino-7-oxononanoate. Pimeloyl-[acyl-carrier protein] + L-Alanine <=> 8-Amino-7-oxononanoate + Acyl-carrier protein + CO2 (R10124, EC 2.3.1.47). Catalysed by 8-amino-7-oxononanoate synthase: BcerKBAB4_3949.
(2) New starting compound: Pimeloyl-CoA => 8-Amino-7-oxononanoate. Pimeloyl-CoA + L-Alanine <=> 8-Amino-7-oxononanoate + CoA + CO2 (R03210, EC 2.3.1.47). Catalysed by 8-amino-7-oxononanoate synthase: BcerKBAB4_3949.
(3) 8-Amino-7-oxononanoate => 7,8-Diaminononanoate. S-Adenosyl-L-methionine + 8-Amino-7-oxononanoate <=> S-Adenosyl-4-methylthio-2-oxobutanoate + 7,8-Diaminononanoate (R03231, EC 2.6.1.62). Catalysed by adenosylmethionine---8-amino-7-oxononanoate aminotransferase: BcerKBAB4_3951.
(4) 7,8-Diaminononanoate => Dethiobiotin. ATP + 7,8-Diaminononanoate + CO2 <=> ADP + Orthophosphate + Dethiobiotin (R03182, EC 6.3.3.3). Catalysed by dethiobiotin synthetase: BcerKBAB4_3950.
(5) Dethiobiotin => Biotin. Dethiobiotin + Sulfur donor + 2 S-Adenosyl-L-methionine + 2 e- + 2 H+ <=> Biotin + 2 L-Methionine + 2 5'-Deoxyadenosine (R01078, EC 2.8.1.6). Catalysed by biotin synthase: BcerKBAB4_3946.

Molybdenum cofactor biosynthesis, GTP => molybdenum cofactor (module M00880, complete in this genome)
(1) GTP => (8S)-3',8-Cyclo-7,8-dihydroguanosine 5'-triphosphate. GTP + S-Adenosyl-L-methionine + Reduced acceptor <=> (8S)-3',8-Cyclo-7,8-dihydroguanosine 5'-triphosphate + 5'-Deoxyadenosine + L-Methionine + Acceptor (R09394, EC 4.1.99.22). Catalysed by GTP 3',8-cyclase: BcerKBAB4_1976, BcerKBAB4_4556.
(2) (8S)-3',8-Cyclo-7,8-dihydroguanosine 5'-triphosphate => Precursor Z. (8S)-3',8-Cyclo-7,8-dihydroguanosine 5'-triphosphate + H2O <=> Precursor Z + Diphosphate (R11372, EC 4.6.1.17). Catalysed by cyclic pyranopterin monophosphate synthase: BcerKBAB4_4554.
